A KEGG organism pathway
Organism: Delftia sp. UGAL515B_04 (Prokaryotes > Bacteria > Betaproteobacteria > Delftia)
Genes are placed on KEGG's reference pathway by orthology. The organism may not use every step.
Only part of this genome's gene assignments is listed here.

Reactions:
  D-Glyceraldehyde 3-phosphate <=> Glycerone phosphate (R01015, EC 5.3.1.1). Catalysed by triosephosphate isomerase (TIM): tpiA (OK021_13495).
  L-Rhamnonate => 2-Dehydro-3-deoxy-L-rhamnonate. L-Rhamnonate <=> 2-Dehydro-3-deoxy-L-rhamnonate + H2O (R03774, EC 4.2.1.90). Catalysed by L-rhamnonate dehydratase: rhmD (OK021_07340).

This pathway is Fructose and mannose metabolism - Delftia sp. UGAL515B_04.
KEGG pathway delu00051
Class: Metabolism > Carbohydrate metabolism
